One subsystem of KBase model GCF_001594265.1, a genome-scale metabolic model of Aggregatibacter actinomycetemcomitans: 7 reactions and 5 genes.
The model file names no subsystems; reactions are grouped by the subsystem or pathway that their identifiers have in BiGG, VMH, KEGG or MetaCyc, so a group may be only a fragment of its pathway.

reaction | equation | compartment | EC | gene rule | PMID
Lactose galactohydrolase | H2O + LACT <-> D-Glucose + Galactose | cytosol | 3.2.1.108, 3.2.1.23 | ACT75_RS02370 | -
Amylomaltase (maltohexaose) | Maltose + Maltohexaose <-> D-Glucose + Maltoheptaose | cytosol | 2.4.1.25 | ACT75_RS01240 and ACT75_RS00255 | -
Maltodextrin phosphorylase (maltoheptaose) | Phosphate + Maltoheptaose <-> Glucose-1-phosphate + Maltohexaose | cytosol | - | ACT75_RS01235 | -
Maltodextrin phosphorylase (maltopentaose) | Phosphate + Maltopentaose <-> Glucose-1-phosphate + Maltotetraose | cytosol | - | ACT75_RS01235 | -
Maltodextrin phosphorylase (maltohexaose) | Phosphate + Maltohexaose <-> Glucose-1-phosphate + Maltopentaose | cytosol | - | ACT75_RS01235 | -
D-Mannitol-1-phosphate:NAD+ 5-oxidoreductase | NAD + D-mannitol-1-phosphate <-> NADH + H+ + D-fructose-6-phosphate | cytosol | 1.1.1.17 | ACT75_RS09635 | -
allantoate amidohydrolase | CO2 + 2 NH3 + Ureidoglycolate -> 2 H2O + 2 H+ + Allantoate | cytosol | 3.5.3.9 | - | -

Genes: ACT75_RS02370, ACT75_RS01235, ACT75_RS09635, ACT75_RS01240, ACT75_RS00255

Subsystem: Alternate Carbon Metabolism